L_lactis_fbc_delGLNS (behzadk/ParaGEM): Arginine and proline metabolism
Organism: an organism or community that the file does not name
15 reactions and 14 genes.
The model file names no subsystems; reactions are grouped by the subsystem or pathway that their identifiers have in BiGG, VMH, KEGG or MetaCyc, so a group may be only a fragment of its pathway.

reaction | equation | compartment | EC | gene rule | PMID
ACODA: Acetylornithine deacetylase | N2-Acetyl-L-ornithine + H2O → Acetate + Ornithine | cytosol | 3.5.1.16 | AAK04662_1 | -
OCBT: Ornithine carbamoyltransferase | Carbamoyl phosphate + Ornithine ⇌ L-Citrulline + H+ + Phosphate | cytosol | 2.1.3.3 | AAK05798_1 or AAK06134_1 | -
ARGSS: Argininosuccinate synthase | L-Aspartate + ATP + L-Citrulline → AMP + N(omega)-(L-Arginino)succinate + H+ + Diphosphate | cytosol | 6.3.4.5 | AAK04222_1 | -
ARGSL: Argininosuccinate lyase | N(omega)-(L-Arginino)succinate ⇌ L-Arginine + Fumarate | cytosol | 4.3.2.1 | AAK04223_1 | -
ACOTA: Acetylornithine transaminase | N2-Acetyl-L-ornithine + 2-Oxoglutarate ⇌ N-Acetyl-L-glutamate 5-semialdehyde + L-Glutamate | cytosol | 2.6.1.11 | AAK04897_1 | -
AGPR: N-acetyl-g-glutamyl-phosphate reductase | N-Acetyl-L-glutamate 5-semialdehyde + NADP+ + Phosphate ⇌ N-Acetyl-L-glutamyl 5-phosphate + H+ + NADPH | cytosol | 1.2.1.38 | AAK04895_1 | -
NACODA: N-acetylornithine deacetylase | N-Acetyl-L-glutamate 5-semialdehyde + H2O → Acetate + L-Glutamate 5-semialdehyde | cytosol | - | AAK04662_1 | -
G5SADs: L-glutamate 5-semialdehyde dehydratase (spontaneous) | L-Glutamate 5-semialdehyde → 1-Pyrroline-5-carboxylate + H+ + H2O | cytosol | - | none (spontaneous) | -
P5CR: Pyrroline-5-carboxylate reductase | 1-Pyrroline-5-carboxylate + 2 H+ + NADPH → NADP+ + L-Proline | cytosol | 1.5.1.2 | AAK05982_1 | -
P5CRx: Pyrroline-5-carboxylate reductase(nadh) | 1-Pyrroline-5-carboxylate + 2 H+ + NADH → NAD+ + L-Proline | cytosol | 1.5.99.8 | AAK05982_1 | -
ACGS: N-acetylglutamate synthase | Acetyl-CoA + L-Glutamate → N-Acetyl-L-glutamate + CoA + H+ | cytosol | 2.3.1.1 | AAK04896_1 | -
ACGK: Acetylglutamate kinase | N-Acetyl-L-glutamate + ATP → N-Acetyl-L-glutamyl 5-phosphate + ADP | cytosol | 2.7.2.8 | AAK04898_1 | -
GLU5K: Glutamate 5-kinase | ATP + L-Glutamate → ADP + L-Glutamate 5-phosphate | cytosol | 2.7.2.11 | AAK05707_1 | -
G5SD: Glutamate-5-semialdehyde dehydrogenase | L-Glutamate 5-phosphate + H+ + NADPH → L-Glutamate 5-semialdehyde + NADP+ + Phosphate | cytosol | 1.2.1.41 | AAK05706_1 | -
CBPS: Carbamoyl-phosphate synthase (glutamine-hydrolysing) | 2 ATP + L-Glutamine + H2O + Bicarbonate → 2 ADP + Carbamoyl phosphate + L-Glutamate + 2 H+ + Phosphate | cytosol | 6.3.5.5 | AAK05461_1 and AAK05699_1 | -

Genes: AAK04898_1, AAK04896_1, AAK04662_1, AAK04897_1, AAK04895_1, AAK04223_1, AAK04222_1, AAK05461_1, AAK05699_1, AAK05706_1, AAK05707_1, AAK05798_1, AAK06134_1, AAK05982_1